One subsystem of Carnobacterium_maltaromaticum_S41_bc36_testmultiplegenomes (TheMEMOLab/SalmonMicrobialGenomeAtlas_SMGA), a genome-scale metabolic model of Carnobacterium maltaromaticum: 21 reactions and 12 genes.

1. Carbamoyl-Phosphate Synthase (Glutamine-Hydrolysing), EC 6.3.5.5
   2 ATP + L-glutamine + H2O + Bicarbonate -> 2 ADP + Carbamoyl phosphate + L-glutamate + 2 H+ + phosphate  (cytosol)
   Genes: Carnobacterium_maltaromaticum_S41_bc36__testmultiplegenomes.RAST.CDS.1958 and (Carnobacterium_maltaromaticum_S41_bc36__testmultiplegenomes.RAST.CDS.1957 or Carnobacterium_maltaromaticum_S41_bc36__testmultiplegenomes.RAST.CDS.1956)

2. aspartate carbamoyltransferase, EC 2.1.3.2
   L-aspartate + Carbamoyl phosphate -> N-Carbamoyl-L-aspartate + H+ + phosphate  (cytosol)
   Genes: Carnobacterium_maltaromaticum_S41_bc36__testmultiplegenomes.RAST.CDS.1960

3. Dihydroorotase, EC 3.5.2.3
   (S)-dihydroorotate + H2O <-> N-Carbamoyl-L-aspartate + H+  (cytosol)
   Genes: Carnobacterium_maltaromaticum_S41_bc36__testmultiplegenomes.RAST.CDS.1959

4. CTP Synthase (Glutamine), EC 6.3.4.2
   ATP + L-glutamine + H2O + UTP -> ADP + CTP + L-glutamate + 2 H+ + phosphate  (cytosol)
   Genes: Carnobacterium_maltaromaticum_S41_bc36__testmultiplegenomes.RAST.CDS.3189

5. dihydoorotic acid dehydrogenase NAD
   (S)-dihydroorotate + NAD+ <-> H+ + NADH + Orotate  (cytosol)
   Genes: Carnobacterium_maltaromaticum_S41_bc36__testmultiplegenomes.RAST.CDS.1955 or (Carnobacterium_maltaromaticum_S41_bc36__testmultiplegenomes.RAST.CDS.1954 or Carnobacterium_maltaromaticum_S41_bc36__testmultiplegenomes.RAST.CDS.1953)

6. Orotidine-5-phosphate pyrophosphate phosphoribosyltransferase
   Orotate + 5-Phospho-alpha-D-ribose 1-diphosphate -> Orotidine 5-phosphate + Diphosphate  (cytosol)
   Genes: Carnobacterium_maltaromaticum_S41_bc36__testmultiplegenomes.RAST.CDS.1951

7. Orotidine-5-Phosphate Decarboxylase, EC 4.1.1.23
   H+ + Orotidine 5-phosphate -> CO2 + UMP  (cytosol)
   Genes: Carnobacterium_maltaromaticum_S41_bc36__testmultiplegenomes.RAST.CDS.1952

8. Uridine Kinase (ATP:Uridine), EC 2.7.1.213, 2.7.1.48
   ATP + Uridine -> ADP + H+ + UMP  (cytosol)
   Genes: Carnobacterium_maltaromaticum_S41_bc36__testmultiplegenomes.RAST.CDS.1538

9. cytidine kinase (dCTP:Cytidine)
   Cytidine + dCTP -> CMP + dCDP + H+  (cytosol)
   Genes: Carnobacterium_maltaromaticum_S41_bc36__testmultiplegenomes.RAST.CDS.1538

10. cytidine kinase (dUTP:Cytidine)
   Cytidine + dUTP -> CMP + dUDP + H+  (cytosol)
   Genes: Carnobacterium_maltaromaticum_S41_bc36__testmultiplegenomes.RAST.CDS.1538

11. cytidine kinase (dATP:Cytidine)
   Cytidine + dATP -> CMP + dADP + H+  (cytosol)
   Genes: Carnobacterium_maltaromaticum_S41_bc36__testmultiplegenomes.RAST.CDS.1538

12. cytidine kinase (dGTP:Cytidine)
   Cytidine + dGTP -> CMP + dGDP + H+  (cytosol)
   Genes: Carnobacterium_maltaromaticum_S41_bc36__testmultiplegenomes.RAST.CDS.1538

13. cytidine kinase (dTTP:Cytidine)
   Cytidine + dTTP -> CMP + dTDP + H+  (cytosol)
   Genes: Carnobacterium_maltaromaticum_S41_bc36__testmultiplegenomes.RAST.CDS.1538

14. uridine kinase (GTP:Uridine), EC 2.7.1.48
   GTP + Uridine -> GDP + H+ + UMP  (cytosol)
   Genes: Carnobacterium_maltaromaticum_S41_bc36__testmultiplegenomes.RAST.CDS.1538

15. uridine kinase (ITP:Uridine), EC 2.7.1.48
   ITP(3-) + Uridine -> H+ + IDP(3-) + UMP  (cytosol)
   Genes: Carnobacterium_maltaromaticum_S41_bc36__testmultiplegenomes.RAST.CDS.1538

16. uridine kinase (UTP:Uridine)
   Uridine + UTP -> H+ + UDP + UMP  (cytosol)
   Genes: Carnobacterium_maltaromaticum_S41_bc36__testmultiplegenomes.RAST.CDS.1538

17. uridine kinase (dCTP:Uridine)
   dCTP + Uridine -> dCDP + H+ + UMP  (cytosol)
   Genes: Carnobacterium_maltaromaticum_S41_bc36__testmultiplegenomes.RAST.CDS.1538

18. uridine kinase (dUTP:Uridine)
   dUTP + Uridine -> dUDP + H+ + UMP  (cytosol)
   Genes: Carnobacterium_maltaromaticum_S41_bc36__testmultiplegenomes.RAST.CDS.1538

19. uridine kinase (dATP:Uridine)
   dATP + Uridine -> dADP + H+ + UMP  (cytosol)
   Genes: Carnobacterium_maltaromaticum_S41_bc36__testmultiplegenomes.RAST.CDS.1538

20. uridine kinase (dGTP:Uridine)
   dGTP + Uridine -> dGDP + H+ + UMP  (cytosol)
   Genes: Carnobacterium_maltaromaticum_S41_bc36__testmultiplegenomes.RAST.CDS.1538

21. uridine kinase (dTTP:Uridine)
   dTTP + Uridine -> dTDP + H+ + UMP  (cytosol)
   Genes: Carnobacterium_maltaromaticum_S41_bc36__testmultiplegenomes.RAST.CDS.1538

Genes: Carnobacterium_maltaromaticum_S41_bc36__testmultiplegenomes.RAST.CDS.1960, Carnobacterium_maltaromaticum_S41_bc36__testmultiplegenomes.RAST.CDS.1958, Carnobacterium_maltaromaticum_S41_bc36__testmultiplegenomes.RAST.CDS.1957, Carnobacterium_maltaromaticum_S41_bc36__testmultiplegenomes.RAST.CDS.1956, Carnobacterium_maltaromaticum_S41_bc36__testmultiplegenomes.RAST.CDS.3189, Carnobacterium_maltaromaticum_S41_bc36__testmultiplegenomes.RAST.CDS.1955, Carnobacterium_maltaromaticum_S41_bc36__testmultiplegenomes.RAST.CDS.1954, Carnobacterium_maltaromaticum_S41_bc36__testmultiplegenomes.RAST.CDS.1953, Carnobacterium_maltaromaticum_S41_bc36__testmultiplegenomes.RAST.CDS.1959, Carnobacterium_maltaromaticum_S41_bc36__testmultiplegenomes.RAST.CDS.1952, Carnobacterium_maltaromaticum_S41_bc36__testmultiplegenomes.RAST.CDS.1951, Carnobacterium_maltaromaticum_S41_bc36__testmultiplegenomes.RAST.CDS.1538

Subsystem: Pyrimidine synthesis